One subsystem of EMBL GEMs Clostridium polysaccharolyticum DSM 1801, a genome-scale metabolic model of Clostridium polysaccharolyticum DSM 1801: 4 reactions and 3 genes.
The model file names no subsystems; reactions are grouped by the subsystem or pathway that their identifiers have in BiGG, VMH, KEGG or MetaCyc, so a group may be only a fragment of its pathway.

- H2O + Xylan (12 backbone units, 3 glcur side chain) -> Xylan (4 backbone units, 1 glcur side chain) + Xylan (8 backbone units, 2 glcur side chain) in the extracellular space. Xylanase (endo-acting) (extracellular), encoded by WP_092477448.1.
- H2O + Xylan (8 backbone units, 2 glcur side chain) -> 2 Xylan (4 backbone units, 1 glcur side chain) in the extracellular space. Xylanase (endo-acting) (extracellular), encoded by WP_092477448.1.
- 2 H2O + Xylotriose <-> 3 D-Xylose in the cytosol. Exo-xylosidase, encoded by WP_092476488.1 or WP_092478521.1.
- H2O + Xylobiose <-> 2 D-Xylose in the cytosol. Exo-xylosidase, encoded by WP_092476488.1 or WP_092478521.1.

Genes: WP_092477448.1, WP_092476488.1, WP_092478521.1

Subsystem: Xylan Metabolism